Pathway: Metabolic pathways - Streptomyces flavofungini (part 1 of 10)
KEGG pathway sfp01100
Organism: Streptomyces flavofungini (Prokaryotes > Bacteria > Actinomycetota > Streptomyces)
The steps and any description are KEGG's general ones. This genome's genes are matched to them by orthology.
Class: Pathway map

[beta-Oxidation (module M00087, complete in this genome)]
Step 1: Palmitoyl-CoA <=> trans-Hexadec-2-enoyl-CoA. Palmitoyl-CoA + FAD <=> trans-Hexadec-2-enoyl-CoA + FADH2 (R01279, EC 1.3.8.7, 1.3.8.8). Catalysed by acyl-CoA dehydrogenase: QUY26_08795, QUY26_32230, QUY26_38825; long-chain-acyl-CoA dehydrogenase: QUY26_05915, QUY26_25465.
Step 2: trans-Hexadec-2-enoyl-CoA <=> (S)-3-Hydroxyhexadecanoyl-CoA. (S)-3-Hydroxyhexadecanoyl-CoA <=> trans-Hexadec-2-enoyl-CoA + H2O (R04738, EC 4.2.1.17). Catalysed by enoyl-CoA hydratase: QUY26_01935, QUY26_11215; 3-hydroxyacyl-CoA dehydrogenase / enoyl-CoA hydratase / 3-hydroxybutyryl-CoA epimerase: QUY26_05905.
Step 3: (S)-3-Hydroxyhexadecanoyl-CoA <=> 3-Oxopalmitoyl-CoA. (S)-3-Hydroxyhexadecanoyl-CoA + NAD+ <=> 3-Oxopalmitoyl-CoA + NADH + H+ (R04737, EC 1.1.1.35). Catalysed by 3-hydroxyacyl-CoA dehydrogenase / enoyl-CoA hydratase / 3-hydroxybutyryl-CoA epimerase: QUY26_05905.
Step 4: 3-Oxopalmitoyl-CoA <=> Tetradecanoyl-CoA + Acetyl-CoA. Tetradecanoyl-CoA + Acetyl-CoA <=> CoA + 3-Oxopalmitoyl-CoA (R03991, EC 2.3.1.16). Catalysed by acetyl-CoA acyltransferase: QUY26_06125, QUY26_08435, QUY26_28320, QUY26_28475.
Step 5: Tetradecanoyl-CoA <=> trans-Tetradec-2-enoyl-CoA. Tetradecanoyl-CoA + FAD <=> trans-Tetradec-2-enoyl-CoA + FADH2 (R03990, EC 1.3.8.7, 1.3.8.8). Catalysed by acyl-CoA dehydrogenase: QUY26_08795, QUY26_32230, QUY26_38825; long-chain-acyl-CoA dehydrogenase: QUY26_05915, QUY26_25465.
Step 6: trans-Tetradec-2-enoyl-CoA <=> (S)-3-Hydroxytetradecanoyl-CoA. (S)-3-Hydroxytetradecanoyl-CoA <=> trans-Tetradec-2-enoyl-CoA + H2O (R04740, EC 4.2.1.17). Catalysed by enoyl-CoA hydratase: QUY26_01935, QUY26_11215; 3-hydroxyacyl-CoA dehydrogenase / enoyl-CoA hydratase / 3-hydroxybutyryl-CoA epimerase: QUY26_05905.
Step 7: (S)-3-Hydroxytetradecanoyl-CoA <=> 3-Oxotetradecanoyl-CoA. (S)-3-Hydroxytetradecanoyl-CoA + NAD+ <=> 3-Oxotetradecanoyl-CoA + NADH (R04739, EC 1.1.1.35). Catalysed by 3-hydroxyacyl-CoA dehydrogenase / enoyl-CoA hydratase / 3-hydroxybutyryl-CoA epimerase: QUY26_05905.
Step 8: 3-Oxotetradecanoyl-CoA <=> Lauroyl-CoA + Acetyl-CoA. Lauroyl-CoA + Acetyl-CoA <=> CoA + 3-Oxotetradecanoyl-CoA (R03858, EC 2.3.1.16). Catalysed by acetyl-CoA acyltransferase: QUY26_06125, QUY26_08435, QUY26_28320, QUY26_28475.
Step 9: Lauroyl-CoA <=> 2-trans-Dodecenoyl-CoA. Lauroyl-CoA + FAD <=> 2-trans-Dodecenoyl-CoA + FADH2 (R03857, EC 1.3.8.7, 1.3.8.8). Catalysed by acyl-CoA dehydrogenase: QUY26_08795, QUY26_32230, QUY26_38825; long-chain-acyl-CoA dehydrogenase: QUY26_05915, QUY26_25465.
Step 10: 2-trans-Dodecenoyl-CoA <=> (S)-3-Hydroxydodecanoyl-CoA. (S)-3-Hydroxydodecanoyl-CoA <=> 2-trans-Dodecenoyl-CoA + H2O (R04170, EC 4.2.1.17). Catalysed by enoyl-CoA hydratase: QUY26_01935, QUY26_11215; 3-hydroxyacyl-CoA dehydrogenase / enoyl-CoA hydratase / 3-hydroxybutyryl-CoA epimerase: QUY26_05905.
Step 11: (S)-3-Hydroxydodecanoyl-CoA <=> 3-Oxododecanoyl-CoA. (S)-3-Hydroxydodecanoyl-CoA + NAD+ <=> 3-Oxododecanoyl-CoA + NADH + H+ (R04741, EC 1.1.1.35). Catalysed by 3-hydroxyacyl-CoA dehydrogenase / enoyl-CoA hydratase / 3-hydroxybutyryl-CoA epimerase: QUY26_05905.
Step 12: 3-Oxododecanoyl-CoA <=> Decanoyl-CoA + Acetyl-CoA. Decanoyl-CoA + Acetyl-CoA <=> CoA + 3-Oxododecanoyl-CoA (R04742, EC 2.3.1.16). Catalysed by acetyl-CoA acyltransferase: QUY26_06125, QUY26_08435, QUY26_28320, QUY26_28475.
Step 13: Decanoyl-CoA <=> trans-Dec-2-enoyl-CoA. Decanoyl-CoA + FAD <=> trans-Dec-2-enoyl-CoA + FADH2 (R04754, EC 1.3.8.7, 1.3.8.8). Catalysed by acyl-CoA dehydrogenase: QUY26_08795, QUY26_32230, QUY26_38825; long-chain-acyl-CoA dehydrogenase: QUY26_05915, QUY26_25465.
Step 14: trans-Dec-2-enoyl-CoA <=> (S)-Hydroxydecanoyl-CoA. (S)-Hydroxydecanoyl-CoA <=> trans-Dec-2-enoyl-CoA + H2O (R04744, EC 4.2.1.17). Catalysed by enoyl-CoA hydratase: QUY26_01935, QUY26_11215; 3-hydroxyacyl-CoA dehydrogenase / enoyl-CoA hydratase / 3-hydroxybutyryl-CoA epimerase: QUY26_05905.
Step 15: (S)-Hydroxydecanoyl-CoA <=> 3-Oxodecanoyl-CoA. Reaction R04743. No gene is listed for this step.
Step 16: 3-Oxodecanoyl-CoA <=> Octanoyl-CoA + Acetyl-CoA. Octanoyl-CoA + Acetyl-CoA <=> CoA + 3-Oxodecanoyl-CoA (R03778, EC 2.3.1.16). Catalysed by acetyl-CoA acyltransferase: QUY26_06125, QUY26_08435, QUY26_28320, QUY26_28475.
Step 17: Octanoyl-CoA <=> trans-Oct-2-enoyl-CoA. Octanoyl-CoA + FAD <=> trans-Oct-2-enoyl-CoA + FADH2 (R03777, EC 1.3.8.7, 1.3.8.8). Catalysed by acyl-CoA dehydrogenase: QUY26_08795, QUY26_32230, QUY26_38825; long-chain-acyl-CoA dehydrogenase: QUY26_05915, QUY26_25465.
Step 18: trans-Oct-2-enoyl-CoA <=> (S)-3-Hydroxyoctanoyl-CoA. (S)-3-Hydroxyoctanoyl-CoA <=> trans-Oct-2-enoyl-CoA + H2O (R04746, EC 4.2.1.17). Catalysed by enoyl-CoA hydratase: QUY26_01935, QUY26_11215; 3-hydroxyacyl-CoA dehydrogenase / enoyl-CoA hydratase / 3-hydroxybutyryl-CoA epimerase: QUY26_05905.
Step 19: (S)-3-Hydroxyoctanoyl-CoA <=> 3-Oxooctanoyl-CoA. (S)-3-Hydroxyoctanoyl-CoA + NAD+ <=> 3-Oxooctanoyl-CoA + NADH + H+ (R04745, EC 1.1.1.35). Catalysed by 3-hydroxyacyl-CoA dehydrogenase / enoyl-CoA hydratase / 3-hydroxybutyryl-CoA epimerase: QUY26_05905.
Step 20: 3-Oxooctanoyl-CoA <=> Hexanoyl-CoA + Acetyl-CoA. Hexanoyl-CoA + Acetyl-CoA <=> CoA + 3-Oxooctanoyl-CoA (R04747, EC 2.3.1.16). Catalysed by acetyl-CoA acyltransferase: QUY26_06125, QUY26_08435, QUY26_28320, QUY26_28475.
Step 21: Hexanoyl-CoA <=> trans-Hex-2-enoyl-CoA. Hexanoyl-CoA + FAD <=> trans-Hex-2-enoyl-CoA + FADH2 (R04751, EC 1.3.8.7, 1.3.8.8). Catalysed by acyl-CoA dehydrogenase: QUY26_08795, QUY26_32230, QUY26_38825; long-chain-acyl-CoA dehydrogenase: QUY26_05915, QUY26_25465.
Step 22: trans-Hex-2-enoyl-CoA <=> (S)-Hydroxyhexanoyl-CoA. (S)-Hydroxyhexanoyl-CoA <=> trans-Hex-2-enoyl-CoA + H2O (R04749, EC 4.2.1.17). Catalysed by enoyl-CoA hydratase: QUY26_01935, QUY26_11215; 3-hydroxyacyl-CoA dehydrogenase / enoyl-CoA hydratase / 3-hydroxybutyryl-CoA epimerase: QUY26_05905.
Step 23: (S)-Hydroxyhexanoyl-CoA <=> 3-Oxohexanoyl-CoA. (S)-Hydroxyhexanoyl-CoA + NAD+ <=> 3-Oxohexanoyl-CoA + NADH + H+ (R04748, EC 1.1.1.35). Catalysed by 3-hydroxyacyl-CoA dehydrogenase / enoyl-CoA hydratase / 3-hydroxybutyryl-CoA epimerase: QUY26_05905.
Step 24: 3-Oxohexanoyl-CoA <=> Butanoyl-CoA + Acetyl-CoA. Acetyl-CoA + Butanoyl-CoA <=> CoA + 3-Oxohexanoyl-CoA (R01177, EC 2.3.1.16, 2.3.1.9). Catalysed by acetyl-CoA C-acetyltransferase: QUY26_05910, QUY26_11735, QUY26_23720, QUY26_36945; acetyl-CoA acyltransferase: QUY26_06125, QUY26_08435, QUY26_28320, QUY26_28475.
Step 25: Butanoyl-CoA <=> Crotonoyl-CoA. Butanoyl-CoA + FAD <=> FADH2 + Crotonoyl-CoA (R01175, EC 1.3.8.7). Catalysed by acyl-CoA dehydrogenase: QUY26_08795, QUY26_32230, QUY26_38825.
Step 26: Crotonoyl-CoA <=> (S)-3-Hydroxybutanoyl-CoA. (S)-3-Hydroxybutanoyl-CoA <=> Crotonoyl-CoA + H2O (R03026, EC 4.2.1.17). Catalysed by enoyl-CoA hydratase: QUY26_01935, QUY26_11215; 3-hydroxyacyl-CoA dehydrogenase / enoyl-CoA hydratase / 3-hydroxybutyryl-CoA epimerase: QUY26_05905.
Step 27: (S)-3-Hydroxybutanoyl-CoA <=> Acetoacetyl-CoA. (S)-3-Hydroxybutanoyl-CoA + NAD+ <=> Acetoacetyl-CoA + NADH + H+ (R01975, EC 1.1.1.35). Catalysed by 3-hydroxyacyl-CoA dehydrogenase / enoyl-CoA hydratase / 3-hydroxybutyryl-CoA epimerase: QUY26_05905.
Step 28: Acetoacetyl-CoA <=> Acetyl-CoA. 2 Acetyl-CoA <=> CoA + Acetoacetyl-CoA (R00238, EC 2.3.1.16, 2.3.1.9). Catalysed by acetyl-CoA C-acetyltransferase: QUY26_05910, QUY26_11735, QUY26_23720, QUY26_36945; acetyl-CoA acyltransferase: QUY26_06125, QUY26_08435, QUY26_28320, QUY26_28475.

[Citrate cycle (TCA cycle, Krebs cycle) (module M00009, complete in this genome)]
Step 1: Acetyl-CoA + Oxaloacetate <=> Citrate. Citrate + CoA <=> Acetyl-CoA + H2O + Oxaloacetate (R00351, EC 2.3.3.1). Catalysed by citrate synthase: QUY26_09250, QUY26_09255, QUY26_22335, QUY26_25700.
Step 2: Citrate <=> Isocitrate. Citrate <=> cis-Aconitate + H2O (R01325, EC 4.2.1.3). Catalysed by aconitate hydratase A / 2-methylisocitrate dehydratase: acnA (QUY26_08610). Then: Isocitrate <=> cis-Aconitate + H2O (R01900, EC 4.2.1.3). Catalysed by aconitate hydratase A / 2-methylisocitrate dehydratase: acnA. Alternatively: Citrate <=> Isocitrate (R01324, EC 4.2.1.3). Catalysed by aconitate hydratase A / 2-methylisocitrate dehydratase: acnA.
Step 3: Isocitrate <=> 2-Oxoglutarate. Isocitrate + NADP+ <=> Oxalosuccinate + NADPH + H+ (R01899, EC 1.1.1.42). Catalysed by isocitrate dehydrogenase: QUY26_33155. Then: Oxalosuccinate <=> 2-Oxoglutarate + CO2 (R00268, EC 1.1.1.42). Catalysed by isocitrate dehydrogenase: QUY26_33155. Alternatively: Isocitrate + NADP+ <=> 2-Oxoglutarate + CO2 + NADPH + H+ (R00267, EC 1.1.1.42). Catalysed by isocitrate dehydrogenase: QUY26_33155.
Step 4: 2-Oxoglutarate + Enzyme N6-(lipoyl)lysine => [Dihydrolipoyllysine-residue succinyltransferase] S-succinyldihydrolipoyllysine. 2-Oxoglutarate + Thiamin diphosphate <=> 3-Carboxy-1-hydroxypropyl-ThPP + CO2 (R00621, EC 1.2.4.2). Catalysed by multifunctional 2-oxoglutarate metabolism enzyme: QUY26_12210. Then: 3-Carboxy-1-hydroxypropyl-ThPP + Enzyme N6-(lipoyl)lysine <=> [Dihydrolipoyllysine-residue succinyltransferase] S-succinyldihydrolipoyllysine + Thiamin diphosphate (R03316, EC 1.2.4.2). Catalysed by multifunctional 2-oxoglutarate metabolism enzyme: QUY26_12210. Alternatively: 2-Oxoglutarate + Enzyme N6-(lipoyl)lysine <=> [Dihydrolipoyllysine-residue succinyltransferase] S-succinyldihydrolipoyllysine + CO2 (R01700, EC 1.2.4.2). Catalysed by multifunctional 2-oxoglutarate metabolism enzyme: QUY26_12210.
Step 5: [Dihydrolipoyllysine-residue succinyltransferase] S-succinyldihydrolipoyllysine => Succinyl-CoA + Enzyme N6-(dihydrolipoyl)lysine. Succinyl-CoA + Enzyme N6-(dihydrolipoyl)lysine <=> CoA + [Dihydrolipoyllysine-residue succinyltransferase] S-succinyldihydrolipoyllysine (R02570, EC 2.3.1.61). Catalysed by multifunctional 2-oxoglutarate metabolism enzyme: QUY26_12210.
Step 6: Enzyme N6-(dihydrolipoyl)lysine <=> Enzyme N6-(lipoyl)lysine. Enzyme N6-(dihydrolipoyl)lysine + NAD+ <=> Enzyme N6-(lipoyl)lysine + NADH + H+ (R07618, EC 1.8.1.4). Catalysed by dihydrolipoyl dehydrogenase: lpdA (QUY26_29220), lpdA (QUY26_35390).
  Alternative to steps 4-5: 2-Oxoglutarate <=> Succinyl-CoA. 2 Reduced ferredoxin + Succinyl-CoA + CO2 + 2 H+ <=> 2 Oxidized ferredoxin + 2-Oxoglutarate + CoA (R01197, EC 1.2.7.11, 1.2.7.3). Catalysed by 2-oxoglutarate/2-oxoacid ferredoxin oxidoreductase subunit alpha: QUY26_15710; 2-oxoglutarate/2-oxoacid ferredoxin oxidoreductase subunit beta: QUY26_15715.
Step 7: Succinyl-CoA <=> Succinate. ATP + Succinate + CoA <=> ADP + Orthophosphate + Succinyl-CoA (R00405, EC 6.2.1.5). Catalysed by succinyl-CoA synthetase alpha subunit: sucD (QUY26_06365), sucD (QUY26_14925); succinyl-CoA synthetase beta subunit: sucC (QUY26_06370), sucC (QUY26_14930).
Step 8: Succinate <=> Fumarate. Quinone + Succinate <=> Hydroquinone + Fumarate (R02164, EC 1.3.5.1). Catalysed by succinate dehydrogenase flavoprotein subunit: QUY26_04315, QUY26_13185, sdhA (QUY26_14490); succinate dehydrogenase iron-sulfur subunit: QUY26_04310, QUY26_13190, QUY26_14495; succinate dehydrogenase cytochrome b subunit: QUY26_04320, sdhC (QUY26_14480); succinate dehydrogenase membrane anchor subunit: QUY26_14485.
Step 9: Fumarate <=> (S)-Malate. (S)-Malate <=> Fumarate + H2O (R01082, EC 4.2.1.2). Catalysed by fumarate hydratase, class I: QUY26_13345; fumarate hydratase, class II: QUY26_13355.
Step 10: (S)-Malate <=> Oxaloacetate. (S)-Malate + NAD+ <=> Oxaloacetate + NADH + H+ (R00342, EC 1.1.1.37). Catalysed by malate dehydrogenase: QUY26_14855.

[Tetrahydrofolate biosynthesis, GTP => THF (module M00126, complete in this genome)]
Step 1: GTP <=> Formamidopyrimidine nucleoside triphosphate. GTP + H2O <=> Formamidopyrimidine nucleoside triphosphate (R00428, EC 3.5.4.16). Catalysed by GTP cyclohydrolase IA: folE (QUY26_16980).
Step 2: Formamidopyrimidine nucleoside triphosphate <=> 2,5-Diaminopyrimidine nucleoside triphosphate. Formamidopyrimidine nucleoside triphosphate + H2O <=> 2,5-Diaminopyrimidine nucleoside triphosphate + Formate (R05046, EC 3.5.4.16). Catalysed by GTP cyclohydrolase IA: folE.
Step 3: 2,5-Diaminopyrimidine nucleoside triphosphate <=> 2,5-Diamino-6-(5'-triphosphoryl-3',4'-trihydroxy-2'-oxopentyl)-amino-4-oxopyrimidine (R05048, EC 3.5.4.16). Catalysed by GTP cyclohydrolase IA: folE.
Step 4: 2,5-Diamino-6-(5'-triphosphoryl-3',4'-trihydroxy-2'-oxopentyl)-amino-4-oxopyrimidine <=> 7,8-Dihydroneopterin 3'-triphosphate. 7,8-Dihydroneopterin 3'-triphosphate + H2O <=> 2,5-Diamino-6-(5'-triphosphoryl-3',4'-trihydroxy-2'-oxopentyl)-amino-4-oxopyrimidine (R04639, EC 3.5.4.16). Catalysed by GTP cyclohydrolase IA: folE.
Step 5: 7,8-Dihydroneopterin 3'-triphosphate <=> Dihydroneopterin phosphate. Reaction R04638. No gene is listed for this step.
Step 6: Dihydroneopterin phosphate <=> 7,8-Dihydroneopterin. Reaction R04621. No gene is listed for this step.
  Alternative to steps 5-6: 7,8-Dihydroneopterin 3'-triphosphate <=> 7,8-Dihydroneopterin. 7,8-Dihydroneopterin 3'-triphosphate + 3 H2O <=> 7,8-Dihydroneopterin + 3 Orthophosphate (R04620, EC 3.1.3.1). Catalysed by alkaline phosphatase D: QUY26_01695, QUY26_28620, QUY26_29805, QUY26_34875.
Step 7: 7,8-Dihydroneopterin <=> 6-(Hydroxymethyl)-7,8-dihydropterin. 7,8-Dihydroneopterin <=> Glycolaldehyde + 6-(Hydroxymethyl)-7,8-dihydropterin (R03504, EC 4.1.2.25). Catalysed by 7,8-dihydroneopterin aldolase/epimerase/oxygenase: folB (QUY26_16965).
Step 8: 6-(Hydroxymethyl)-7,8-dihydropterin <=> 6-Hydroxymethyl-7,8-dihydropterin diphosphate. ATP + 6-(Hydroxymethyl)-7,8-dihydropterin <=> AMP + 6-Hydroxymethyl-7,8-dihydropterin diphosphate (R03503, EC 2.7.6.3). Catalysed by 2-amino-4-hydroxy-6-hydroxymethyldihydropteridine diphosphokinase: folK (QUY26_16970).
Step 9: From the product of step 7: 6-(Hydroxymethyl)-7,8-dihydropterin <=> Dihydropteroate. 6-(Hydroxymethyl)-7,8-dihydropterin + 4-Aminobenzoate <=> Dihydropteroate + H2O (R03066, EC 2.5.1.15). Catalysed by dihydropteroate synthase: folP (QUY26_16955).
Step 10: From the product of step 8: 6-Hydroxymethyl-7,8-dihydropterin diphosphate <=> Dihydropteroate. 6-Hydroxymethyl-7,8-dihydropterin diphosphate + 4-Aminobenzoate <=> Diphosphate + Dihydropteroate (R03067, EC 2.5.1.15). Catalysed by dihydropteroate synthase: folP.
Step 11: Dihydropteroate <=> Dihydrofolate. ATP + Dihydropteroate + L-Glutamate <=> ADP + Orthophosphate + Dihydrofolate (R02237, EC 6.3.2.12, 6.3.2.17). Catalysed by dihydrofolate synthase / folylpolyglutamate synthase: QUY26_26320.
Step 12: Dihydrofolate <=> Tetrahydrofolate. Tetrahydrofolate + NAD+ <=> Dihydrofolate + NADH + H+ (R00936, EC 1.5.1.3). Catalysed by dihydrofolate reductase: QUY26_00870. Alternatively: Tetrahydrofolate + NADP+ <=> Dihydrofolate + NADPH + H+ (R00939, EC 1.5.1.3). Catalysed by dihydrofolate reductase: QUY26_00870.

[Pentose phosphate pathway (Pentose phosphate cycle) (module M00004, complete in this genome)]
Step 1: beta-D-Glucose 6-phosphate <=> D-Glucono-1,5-lactone 6-phosphate. beta-D-Glucose 6-phosphate + NADP+ <=> D-Glucono-1,5-lactone 6-phosphate + NADPH + H+ (R02736, EC 1.1.1.363, 1.1.1.49). Catalysed by glucose-6-phosphate 1-dehydrogenase: zwf (QUY26_30665). Alternatively: beta-D-Glucose 6-phosphate + NAD+ <=> D-Glucono-1,5-lactone 6-phosphate + NADH + H+ (R10907, EC 1.1.1.363). Catalysed by glucose-6-phosphate 1-dehydrogenase: zwf.
Step 2: D-Glucono-1,5-lactone 6-phosphate <=> 6-Phospho-D-gluconate. D-Glucono-1,5-lactone 6-phosphate + H2O <=> 6-Phospho-D-gluconate (R02035, EC 3.1.1.31). Catalysed by 6-phosphogluconolactonase: pgl (QUY26_30655); 6-phosphogluconolactonase: QUY26_37430.
Step 3: 6-Phospho-D-gluconate <=> D-Ribulose 5-phosphate. 6-Phospho-D-gluconate + NADP+ <=> D-Ribulose 5-phosphate + CO2 + NADPH + H+ (R01528, EC 1.1.1.44). Catalysed by 6-phosphogluconate dehydrogenase: gndA (QUY26_04660), gnd (QUY26_19585). Alternatively: 6-Phospho-D-gluconate + NAD+ <=> D-Ribulose 5-phosphate + CO2 + NADH + H+ (R10221, EC 1.1.1.343). Catalysed by 6-phosphogluconate dehydrogenase: gndA, gnd.
Step 4: D-Ribulose 5-phosphate <=> D-Xylulose 5-phosphate (R01529, EC 5.1.3.1). Catalysed by ribulose-phosphate 3-epimerase: rpe (QUY26_33815).
Step 5: From the product of step 3: D-Ribulose 5-phosphate <=> D-Ribose 5-phosphate. D-Ribose 5-phosphate <=> D-Ribulose 5-phosphate (R01056, EC 5.3.1.6). Catalysed by ribose 5-phosphate isomerase B: QUY26_26185.
Step 6: D-Ribose 5-phosphate + D-Xylulose 5-phosphate <=> Sedoheptulose 7-phosphate + D-Glyceraldehyde 3-phosphate. Sedoheptulose 7-phosphate + D-Glyceraldehyde 3-phosphate <=> D-Ribose 5-phosphate + D-Xylulose 5-phosphate (R01641, EC 2.2.1.1). Catalysed by transketolase: QUY26_05525, tkt (QUY26_30675).
Step 7: Sedoheptulose 7-phosphate + D-Glyceraldehyde 3-phosphate <=> D-Erythrose 4-phosphate + D-Fructose 6-phosphate (R08575, EC 2.2.1.2). Catalysed by transaldolase: tal (QUY26_30670).
Step 8: D-Erythrose 4-phosphate + D-Xylulose 5-phosphate <=> D-Fructose 6-phosphate + D-Glyceraldehyde 3-phosphate. D-Fructose 6-phosphate + D-Glyceraldehyde 3-phosphate <=> D-Erythrose 4-phosphate + D-Xylulose 5-phosphate (R01067, EC 2.2.1.1). Catalysed by transketolase: QUY26_05525, tkt.
Step 9: D-Fructose 6-phosphate <=> alpha-D-Glucose 6-phosphate. alpha-D-Glucose 6-phosphate <=> D-Fructose 6-phosphate (R13199, EC 5.3.1.9). Catalysed by glucose-6-phosphate isomerase: pgi (QUY26_30645).
Step 10: alpha-D-Glucose 6-phosphate <=> beta-D-Glucose 6-phosphate (R02739, EC 5.3.1.9). Catalysed by glucose-6-phosphate isomerase: pgi.

[Valine/isoleucine biosynthesis, pyruvate => valine / 2-oxobutanoate => isoleucine (module M00019, complete in this genome)]
Step 1: Pyruvate <=> (S)-2-Acetolactate. (S)-2-Acetolactate + CO2 <=> 2 Pyruvate (R00226, EC 2.2.1.6). Catalysed by acetolactate synthase I/II/III large subunit: QUY26_10910, QUY26_25500; acetolactate synthase I/III small subunit: ilvN (QUY26_10905).
Step 2: (S)-2-Acetolactate <=> 3-Hydroxy-3-methyl-2-oxobutanoic acid (R05071, EC 1.1.1.86). Catalysed by ketol-acid reductoisomerase: ilvC (QUY26_10900).
Step 3: 3-Hydroxy-3-methyl-2-oxobutanoic acid => (R)-2,3-Dihydroxy-3-methylbutanoate. (R)-2,3-Dihydroxy-3-methylbutanoate + NADP+ <=> 3-Hydroxy-3-methyl-2-oxobutanoic acid + NADPH + H+ (R04440, EC 1.1.1.86). Catalysed by ketol-acid reductoisomerase: ilvC.
  Alternative to steps 2-3: (S)-2-Acetolactate => (R)-2,3-Dihydroxy-3-methylbutanoate. (R)-2,3-Dihydroxy-3-methylbutanoate + NADP+ <=> (S)-2-Acetolactate + NADPH + H+ (R04439, EC 1.1.1.86). Catalysed by ketol-acid reductoisomerase: ilvC.
Step 4: (R)-2,3-Dihydroxy-3-methylbutanoate <=> 3-Methyl-2-oxobutanoic acid. (R)-2,3-Dihydroxy-3-methylbutanoate <=> 3-Methyl-2-oxobutanoic acid + H2O (R04441, EC 4.2.1.9). Catalysed by dihydroxy-acid dehydratase: ilvD (QUY26_16690).
Step 5: 3-Methyl-2-oxobutanoic acid <=> L-Valine. L-Valine + 2-Oxoglutarate <=> 3-Methyl-2-oxobutanoic acid + L-Glutamate (R01214, EC 2.6.1.42). Catalysed by branched-chain amino acid aminotransferase: QUY26_00125, QUY26_01030, QUY26_05490, QUY26_10795, QUY26_33370.
Step 6: New starting compound: 2-Oxobutanoate <=> (S)-2-Aceto-2-hydroxybutanoate. Pyruvate + 2-Oxobutanoate <=> (S)-2-Aceto-2-hydroxybutanoate + CO2 (R08648, EC 2.2.1.6). Catalysed by acetolactate synthase I/II/III large subunit: QUY26_10910, QUY26_25500; acetolactate synthase I/III small subunit: ilvN.
Step 7: (S)-2-Aceto-2-hydroxybutanoate <=> (R)-3-Hydroxy-3-methyl-2-oxopentanoate (R05069, EC 1.1.1.86). Catalysed by ketol-acid reductoisomerase: ilvC.
Step 8: (R)-3-Hydroxy-3-methyl-2-oxopentanoate => (R)-2,3-Dihydroxy-3-methylpentanoate. (R)-2,3-Dihydroxy-3-methylpentanoate + NADP+ <=> (R)-3-Hydroxy-3-methyl-2-oxopentanoate + NADPH + H+ (R05068, EC 1.1.1.86). Catalysed by ketol-acid reductoisomerase: ilvC.
Step 9: (R)-2,3-Dihydroxy-3-methylpentanoate <=> (S)-3-Methyl-2-oxopentanoic acid. (R)-2,3-Dihydroxy-3-methylpentanoate <=> (S)-3-Methyl-2-oxopentanoic acid + H2O (R05070, EC 4.2.1.9). Catalysed by dihydroxy-acid dehydratase: ilvD.
Step 10: (S)-3-Methyl-2-oxopentanoic acid <=> L-Isoleucine. L-Isoleucine + 2-Oxoglutarate <=> (S)-3-Methyl-2-oxopentanoic acid + L-Glutamate (R02199, EC 2.6.1.42). Catalysed by branched-chain amino acid aminotransferase: QUY26_00125, QUY26_01030, QUY26_05490, QUY26_10795, QUY26_33370.

[De novo purine biosynthesis, PRPP + glutamine => IMP (module M00048, complete in this genome)]
Step 1: 5-Phospho-alpha-D-ribose 1-diphosphate + L-Glutamine <=> 5-Phosphoribosylamine. 5-Phosphoribosylamine + Diphosphate + L-Glutamate <=> L-Glutamine + 5-Phospho-alpha-D-ribose 1-diphosphate + H2O (R01072, EC 2.4.2.14). Catalysed by amidophosphoribosyltransferase: purF (QUY26_20735).
Step 2: 5-Phosphoribosylamine <=> 5'-Phosphoribosylglycinamide. ATP + 5-Phosphoribosylamine + Glycine <=> ADP + Orthophosphate + 5'-Phosphoribosylglycinamide (R04144, EC 6.3.4.13). Catalysed by phosphoribosylamine---glycine ligase: purD (QUY26_20635).
Step 3: 5'-Phosphoribosylglycinamide <=> 5'-Phosphoribosyl-N-formylglycinamide. 10-Formyltetrahydrofolate + 5'-Phosphoribosylglycinamide <=> Tetrahydrofolate + 5'-Phosphoribosyl-N-formylglycinamide (R04325, EC 2.1.2.2). Catalysed by phosphoribosylglycinamide formyltransferase 1: purN (QUY26_14905).
Step 4: 5'-Phosphoribosyl-N-formylglycinamide <=> 2-(Formamido)-N1-(5'-phosphoribosyl)acetamidine. ATP + 5'-Phosphoribosyl-N-formylglycinamide + L-Glutamine + H2O <=> ADP + Orthophosphate + 2-(Formamido)-N1-(5'-phosphoribosyl)acetamidine + L-Glutamate (R04463, EC 6.3.5.3). Catalysed by phosphoribosylformylglycinamidine synthase subunit PurS: purS (QUY26_20695); phosphoribosylformylglycinamidine synthase subunit PurQ / glutaminase: purQ (QUY26_20700); phosphoribosylformylglycinamidine synthase subunit PurL: purL (QUY26_20705).
Step 5: 2-(Formamido)-N1-(5'-phosphoribosyl)acetamidine <=> Aminoimidazole ribotide. ATP + 2-(Formamido)-N1-(5'-phosphoribosyl)acetamidine <=> ADP + Orthophosphate + Aminoimidazole ribotide (R04208, EC 6.3.3.1). Catalysed by phosphoribosylformylglycinamidine cyclo-ligase: purM (QUY26_20740).
Step 6: Aminoimidazole ribotide <=> 5-Carboxyamino-1-(5-phospho-D-ribosyl)imidazole. ATP + Aminoimidazole ribotide + HCO3- <=> ADP + Orthophosphate + 5-Carboxyamino-1-(5-phospho-D-ribosyl)imidazole (R07404, EC 6.3.4.18). Catalysed by 5-(carboxyamino)imidazole ribonucleotide synthase: QUY26_23885.
Step 7: 5-Carboxyamino-1-(5-phospho-D-ribosyl)imidazole <=> 1-(5-Phospho-D-ribosyl)-5-amino-4-imidazolecarboxylate (R07405, EC 5.4.99.18). Catalysed by 5-(carboxyamino)imidazole ribonucleotide mutase: purE (QUY26_23890).
Step 8: 1-(5-Phospho-D-ribosyl)-5-amino-4-imidazolecarboxylate <=> 1-(5'-Phosphoribosyl)-5-amino-4-(N-succinocarboxamide)-imidazole. ATP + 1-(5-Phospho-D-ribosyl)-5-amino-4-imidazolecarboxylate + L-Aspartate <=> ADP + Orthophosphate + 1-(5'-Phosphoribosyl)-5-amino-4-(N-succinocarboxamide)-imidazole (R04591, EC 6.3.2.6). Catalysed by phosphoribosylaminoimidazole-succinocarboxamide synthase: QUY26_20650.
Step 9: 1-(5'-Phosphoribosyl)-5-amino-4-(N-succinocarboxamide)-imidazole <=> 1-(5'-Phosphoribosyl)-5-amino-4-imidazolecarboxamide. 1-(5'-Phosphoribosyl)-5-amino-4-(N-succinocarboxamide)-imidazole <=> Fumarate + 1-(5'-Phosphoribosyl)-5-amino-4-imidazolecarboxamide (R04559, EC 4.3.2.2). Catalysed by adenylosuccinate lyase: purB (QUY26_35010).
Step 10: 1-(5'-Phosphoribosyl)-5-amino-4-imidazolecarboxamide <=> 1-(5'-Phosphoribosyl)-5-formamido-4-imidazolecarboxamide. 10-Formyltetrahydrofolate + 1-(5'-Phosphoribosyl)-5-amino-4-imidazolecarboxamide <=> Tetrahydrofolate + 1-(5'-Phosphoribosyl)-5-formamido-4-imidazolecarboxamide (R04560, EC 2.1.2.3). Catalysed by phosphoribosylaminoimidazolecarboxamide formyltransferase / IMP cyclohydrolase: purH (QUY26_14900).
Step 11: 1-(5'-Phosphoribosyl)-5-formamido-4-imidazolecarboxamide <=> IMP. IMP + H2O <=> 1-(5'-Phosphoribosyl)-5-formamido-4-imidazolecarboxamide (R01127, EC 3.5.4.10). Catalysed by phosphoribosylaminoimidazolecarboxamide formyltransferase / IMP cyclohydrolase: purH.

[Glycolysis (Embden-Meyerhof pathway), glucose => pyruvate (module M00001, complete in this genome)]
Step 1: alpha-D-Glucose <=> alpha-D-Glucose 6-phosphate. ATP + alpha-D-Glucose <=> ADP + alpha-D-Glucose 6-phosphate (R01786, EC 2.7.1.2). Catalysed by glucokinase: QUY26_07340, QUY26_21810, QUY26_29485, QUY26_36030. Alternatively: Polyphosphate + alpha-D-Glucose <=> Polyphosphate + alpha-D-Glucose 6-phosphate (R02189, EC 2.7.1.63). Catalysed by polyphosphate glucokinase: QUY26_13295.
Step 2: alpha-D-Glucose 6-phosphate <=> D-Fructose 6-phosphate. Reaction R13199 (pgi), as in step 9 of module M00004.
Step 3: D-Fructose 6-phosphate <=> D-Fructose 1,6-bisphosphate. ATP + D-Fructose 6-phosphate <=> ADP + D-Fructose 1,6-bisphosphate (R00756, EC 2.7.1.11). Catalysed by ATP-dependent phosphofructokinase / diphosphate-dependent phosphofructokinase: QUY26_11540, QUY26_29520, QUY26_35255.
Step 4: D-Fructose 1,6-bisphosphate <=> Glycerone phosphate + D-Glyceraldehyde 3-phosphate (R01068, EC 4.1.2.13). Catalysed by fructose-bisphosphate aldolase, class II: fbaA (QUY26_18235), QUY26_21795, QUY26_37750.
Step 5: Glycerone phosphate <=> D-Glyceraldehyde 3-phosphate. D-Glyceraldehyde 3-phosphate <=> Glycerone phosphate (R01015, EC 5.3.1.1). Catalysed by triosephosphate isomerase (TIM): tpiA (QUY26_30625).
Step 6: D-Glyceraldehyde 3-phosphate <=> 3-Phospho-D-glyceroyl phosphate. D-Glyceraldehyde 3-phosphate + Orthophosphate + NAD+ <=> 3-Phospho-D-glyceroyl phosphate + NADH + H+ (R01061, EC 1.2.1.12). Catalysed by glyceraldehyde 3-phosphate dehydrogenase (phosphorylating): gap (QUY26_01330), QUY26_03535, gap (QUY26_04005), gap (QUY26_30615).
Step 7: 3-Phospho-D-glyceroyl phosphate <=> 3-Phospho-D-glycerate. ATP + 3-Phospho-D-glycerate <=> ADP + 3-Phospho-D-glyceroyl phosphate (R01512, EC 2.7.2.3). Catalysed by phosphoglycerate kinase: QUY26_30620.
Step 8: 3-Phospho-D-glycerate <=> 2-Phospho-D-glycerate. 2-Phospho-D-glycerate <=> 3-Phospho-D-glycerate (R01518, EC 5.4.2.11). Catalysed by 2,3-bisphosphoglycerate-dependent phosphoglycerate mutase: QUY26_21570.
Step 9: 2-Phospho-D-glycerate <=> Phosphoenolpyruvate. 2-Phospho-D-glycerate <=> Phosphoenolpyruvate + H2O (R00658, EC 4.2.1.11). Catalysed by enolase 1/2/3: eno (QUY26_23645), eno (QUY26_38670).
Step 10: Phosphoenolpyruvate <=> Pyruvate. ATP + Pyruvate <=> ADP + Phosphoenolpyruvate (R00200, EC 2.7.1.40). Catalysed by pyruvate kinase: pyk (QUY26_11555), pyk (QUY26_30170).

[Histidine biosynthesis, PRPP => histidine (module M00026, complete in this genome)]
Step 1: 5-Phospho-alpha-D-ribose 1-diphosphate <=> 1-(5-Phospho-D-ribosyl)-ATP. 1-(5-Phospho-D-ribosyl)-ATP + Diphosphate <=> ATP + 5-Phospho-alpha-D-ribose 1-diphosphate (R01071, EC 2.4.2.17). Catalysed by ATP phosphoribosyltransferase: hisG (QUY26_33930).
Step 2: 1-(5-Phospho-D-ribosyl)-ATP <=> Phosphoribosyl-AMP. 1-(5-Phospho-D-ribosyl)-ATP + H2O <=> Phosphoribosyl-AMP + Diphosphate (R04035, EC 3.6.1.31). Catalysed by phosphoribosyl-ATP pyrophosphohydrolase: QUY26_33925.
Step 3: Phosphoribosyl-AMP <=> 5-(5-Phospho-D-ribosylaminoformimino)-1-(5-phosphoribosyl)-imidazole-4-carboxamide. Phosphoribosyl-AMP + H2O <=> 5-(5-Phospho-D-ribosylaminoformimino)-1-(5-phosphoribosyl)-imidazole-4-carboxamide (R04037, EC 3.5.4.19). Catalysed by phosphoribosyl-AMP cyclohydrolase: hisI (QUY26_29935).
Step 4: 5-(5-Phospho-D-ribosylaminoformimino)-1-(5-phosphoribosyl)-imidazole-4-carboxamide <=> N-(5'-Phospho-D-1'-ribulosylformimino)-5-amino-1-(5''-phospho-D-ribosyl)-4-imidazolecarboxamide (R04640, EC 5.3.1.16). Catalysed by phosphoribosyl isomerase A: priA (QUY26_29900).
Step 5: N-(5'-Phospho-D-1'-ribulosylformimino)-5-amino-1-(5''-phospho-D-ribosyl)-4-imidazolecarboxamide <=> D-erythro-1-(Imidazol-4-yl)glycerol 3-phosphate. N-(5'-Phospho-D-1'-ribulosylformimino)-5-amino-1-(5''-phospho-D-ribosyl)-4-imidazolecarboxamide + L-Glutamine <=> D-erythro-1-(Imidazol-4-yl)glycerol 3-phosphate + 1-(5'-Phosphoribosyl)-5-amino-4-imidazolecarboxamide + L-Glutamate (R04558, EC 4.3.2.10). Catalysed by imidazole glycerol-phosphate synthase subunit HisF: hisF (QUY26_29910); imidazole glycerol-phosphate synthase subunit HisH: hisH (QUY26_29895).
